BiGGr 562_46712, a genome-scale metabolic model of Escherichia coli (genome 562.46712): subsystems with one or two reactions
The model file names no subsystems; reactions are grouped by the subsystem or pathway that their identifiers have in BiGG, VMH, KEGG or MetaCyc, so a group may be only a fragment of its pathway.

- water + diphosphate(3-) → hydron + 2 hydrogenphosphate in the cytosol. inorganic diphosphatase, encoded by HACGFLCL_01095 or HACGFLCL_01344 or HACGFLCL_04982.
Subsystem: Inorganic polyphosphates metabolism

- (S)-malate(2-) + NAD(1-) ⇌ hydron + NADH(2-) + oxaloacetate(2-) in the cytosol. malate dehydrogenase (EC 1.1.1.299, 1.1.1.37), encoded by HACGFLCL_00583.
Subsystem: Vitamins & Cofactor Biosynthesis

- water + NAD(1-) → adenosine 5'-monophosphate(2-) + 2 hydron + NMN(-) in the cytosol. NAD diphosphatase (EC 3.6.1.22, 3.6.1.9), encoded by HACGFLCL_05242 or HACGFLCL_01428.
Subsystem: Nicotinate and nicotinamide metabolism

- phosphonatoenolpyruvate + UDP-N-acetyl-alpha-D-glucosamine(2-) → hydrogenphosphate + UDP-N-acetyl-3-O-(1-carboxylatovinyl)-alpha-D-glucosamine(3-) in the cytosol. UDP-N-acetylglucosamine 1-carboxyvinyltransferase, encoded by HACGFLCL_00624.
Subsystem: Cell Wall/Membrane/Envelope Metabolism

- 2-amino-6-(hydroxymethyl)-7,8-dihydropteridin-4-ol + ATP(4-) → (2-amino-4-hydroxy-7,8-dihydropteridin-6-yl)methyl diphosphate(3-) + adenosine 5'-monophosphate(2-) + hydron in the cytosol. 6-hydroxymethyl-dihydropterin pyrophosphokinase, encoded by HACGFLCL_04680.
Subsystem: Folate biosynthesis

- 2 water + dioxygen + 7H-purine-2,6,8-triol → 1-(5-hydroxy-2-oxo-2,3-dihydroimidazol-4-yl)urea + carbon dioxide + hydrogen peroxide in the cytosol. uricase (EC 1.7.3.3), no gene assigned.
Subsystem: Nucleotides and nucleic acids

- ATP(4-) + D-tagatopyranose 1-phosphate(2-) → ADP(3-) + hydron + D-tagatofuranose 1,6-bisphosphate(4-) in the cytosol. Phosphofructokinase, encoded by HACGFLCL_05329.
Subsystem: Carbohydrate Metabolism

- L-aspartate(1-) + carbamoyl phosphate(2-) → N-carbamoyl-L-aspartate(2-) + hydron + hydrogenphosphate in the cytosol. aspartate carbamoyltransferase (EC 2.1.3.2), encoded by (HACGFLCL_04965 and HACGFLCL_04964) or HACGFLCL_04964.
Subsystem: Pyrimidine metabolism

- water + O-phosphonato-L-homoserine(2-) → hydrogenphosphate + L-threonine zwitterion in the cytosol. threonine synthase, encoded by HACGFLCL_04817.
- water + L-histidinol phosphate(1-) → L-histidinol(1+) + hydrogenphosphate in the cytosol. histidinol-phosphatase, encoded by HACGFLCL_01962.
Subsystem: Amino Acid Metabolism

- betaine aldehyde + water + NAD(1-) → glycine betaine + 2 hydron + NADH(2-) in the cytosol. betaine-aldehyde dehydrogenase (EC 1.2.1.8), encoded by HACGFLCL_04435.
Subsystem: Glycine, serine and threonine metabolism

- betaine aldehyde + water + NADP(3-) → glycine betaine + 2 hydron + NADPH(4-) in the cytosol. betaine-aldehyde dehydrogenase (EC 1.2.1.8), encoded by HACGFLCL_04435.
Subsystem: Alternate Carbon and Nitrogen source, Amines and Polyamines Metabolism

- water + melibiose → alpha-D-galactose + D-glucopyranose in the cytosol. a-galactosidase (melibiose) (EC 3.2.1.20, 3.2.1.22), encoded by HACGFLCL_05091.
Subsystem: Galactose metabolism

- water + 1-(5-phosphonato-beta-D-ribosyl)-5'-AMP(4-) → 1-(5-phospho-beta-D-ribosyl)-5-[(5-phospho-beta-D-ribosylamino)methylideneamino]imidazole-4-carboxamide(4-) in the cytosol. phosphoribosyl-AMP cyclohydrolase (EC 3.5.4.19), encoded by HACGFLCL_01958.
Subsystem: Amino acids and related molecules

- 2 hydrogen peroxide → 2 water + dioxygen in the cytosol. catalase (EC 1.11.1.21, 1.11.1.6), encoded by HACGFLCL_02436 or HACGFLCL_05297.
Subsystem: ROS Detoxification

- choline + NAD(1-) → betaine aldehyde + hydron + NADH(2-) in the cytosol. choline dehydrogenase (EC 1.1.1, 1.1.1.1), encoded by HACGFLCL_04436.
Subsystem: Other Amino Acid Metabolism

- ATP(4-) + D-gluconate → 6-phosphonatooxy-D-gluconate + ADP(3-) + hydron in the cytosol. gluconokinase (EC 2.7.1.12), encoded by HACGFLCL_00396.
- 2-hydroxy-3-oxopropanoate + hydron + NADH(2-) ⇌ D-glycerate + NAD(1-) in the cytosol. tartronate semialdehyde reductase (EC 1.1.1, 1.1.1.60), encoded by HACGFLCL_04223 or HACGFLCL_00694.
Subsystem: Carbohydrates and related molecules

- trans-aconitate(3-) + (S)-S-adenosyl-L-methionine → (2E)-3-(methoxycarbonyl)pent-2-enedioate(2-) + S-adenosyl-L-homocysteine zwitterion in the cytosol. Trans-aconitate methyltransferase (EC 2.1.1.144), encoded by HACGFLCL_02821.
- trans-aconitate(3-) ⇌ cis-aconitate(3-) in the cytosol. aconitate isomerase (spontaneous) (EC 5.3.3.7), spontaneous (no gene).
Subsystem: Alternate Carbon

- ATP(4-) + water → ADP(3-) + hydron + hydrogenphosphate in the cytosol. ATP maintenance requirement (EC 3.6.1.15, 3.6.1.3, 3.6.1.5), no gene assigned.
Subsystem: Biomass and maintenance functions

- 2 glutathionate(1-) + hydrogen peroxide → glutathione disulfide(2-) + 2 water in the cytosol. glutathione peridoxase (EC 1.11.1.9), encoded by HACGFLCL_02457.
Subsystem: Glutathione metabolism

- NADP(3-) + pyridoxine → hydron + NADPH(4-) + pyridoxal in the cytosol. Pyridoxine:NADP+4-oxidoreductase (EC 1.1.1.65), encoded by HACGFLCL_02942.
Subsystem: Vitamin B6 metabolism

- coenzyme A(4-) + 3-oxoadipyl-CoA(5-) → acetyl-CoA(4-) + succinyl-CoA(5-) in the cytosol. 3-oxoadipyl-CoA thiolase (EC 2.3.1.16, 2.3.1.174), encoded by GAP.
Subsystem: Benzoate degradation